De Novo Triacylglycerol Biosynthesis TG(15:0/22:5(4Z,7Z,10Z,13Z,16Z)/20:5(5Z,8Z,11Z,14Z,17Z)) (SMP0017455, PW018330)

Organism: Homo sapiens
Category: Metabolite Pathway / Metabolic

Summary:
A triglyceride (TG, triacylglycerol, TAG, or triacylglyceride) is an ester derived from glycerol and three fatty acids. Triglycerides are the main constituents of body fat in humans and other animals, as well as vegetable fat. They are also present in the blood to enable the bidirectional transference of adipose fat and blood glucose from the liver, and are a major component of human skin oils. (Wikipedia) De novo biosynthesis of triglycerides is also known as the phosphatidic acid pathway, and it is mainly associated with the liver and adipose tissue. All membrane-localized enzymes are coloured dark green in the image. First, dihydroxyacetone phosphate (or glycerone phosphate) from glycolysis is used by the cytosolic enzyme glycerol-3-phosphate dehydrogenase [NAD(+)] to synthesize sn-glycerol 3-phosphate. Second, the mitochondrial outer membrane enzyme glycerol-3-phosphate acyltransferase esterifies an acyl-group to the sn-1 position of sn-glycerol 3-phosphate to form 1-acyl-sn-glycerol 3-phosphate (lysophosphatidic acid or LPA). The next three steps are localized to the endoplasmic reticulum membrane. The enzyme 1-acyl-sn-glycerol-3-phosphate acyltransferase converts LPA into phosphatidic acid (1,2-diacyl-sn-glycerol 3-phosphate) by esterifying an acyl-group to the sn-2 position of the glycerol backbone. Next, magnesium-dependent phosphatidate phosphatase catalyzes the conversion of phosphatidic acid into diacylglycerol. Last, the enzyme diacylglycerol O-acyltransferase synthesizes triacylglycerol from diacylglycerol and a fatty acyl-CoA.

Proteins:
Glycerol-3-phosphate acyltransferase 1, mitochondrial (GPAM, Q9HCL2); Glycerol-3-phosphate dehydrogenase [NAD(+)], cytoplasmic (GPD1, P21695); 1-acyl-sn-glycerol-3-phosphate acyltransferase alpha (AGPAT1, Q99943); Diacylglycerol O-acyltransferase 1 (DGAT1, O75907); Phosphatidate phosphatase LPIN1 (LPIN1, Q14693)

Metabolites:
Coenzyme A; DG(15:0/22:5(4Z,7Z,10Z,13Z,16Z)/0:0); Dihydroxyacetone phosphate; Eicosapentaenoyl-CoA; Glycerol 3-phosphate; Hydrogen Ion; LPA(15:0/0:0); NAD; NADH; Osbondoyl-CoA; PA(15:0/22:5(4Z,7Z,10Z,13Z,16Z)); Pentadecanoyl-CoA; Phosphate; TG(15:0/22:5(4Z,7Z,10Z,13Z,16Z)/20:5(5Z,8Z,11Z,14Z,17Z)); Water

Reactions:
1. NADH + Dihydroxyacetone phosphate + Hydrogen Ion => NAD + Glycerol 3-phosphate; catalyst: Glycerol-3-phosphate dehydrogenase [NAD(+)], cytoplasmic (GPD1)
2. Pentadecanoyl-CoA + Glycerol 3-phosphate => Coenzyme A + LPA(15:0/0:0); catalyst: Glycerol-3-phosphate acyltransferase 1, mitochondrial (GPAM)
3. Osbondoyl-CoA + LPA(15:0/0:0) => Coenzyme A + PA(15:0/22:5(4Z,7Z,10Z,13Z,16Z)); catalyst: 1-acyl-sn-glycerol-3-phosphate acyltransferase alpha (AGPAT1)
4. Water + PA(15:0/22:5(4Z,7Z,10Z,13Z,16Z)) => DG(15:0/22:5(4Z,7Z,10Z,13Z,16Z)/0:0) + Phosphate; catalyst: Phosphatidate phosphatase LPIN1 (LPIN1)
5. Eicosapentaenoyl-CoA + DG(15:0/22:5(4Z,7Z,10Z,13Z,16Z)/0:0) => Coenzyme A + TG(15:0/22:5(4Z,7Z,10Z,13Z,16Z)/20:5(5Z,8Z,11Z,14Z,17Z)); catalyst: Diacylglycerol O-acyltransferase 1 (DGAT1)

Linked pathways:
Glycolysis via Dihydroxyacetone phosphate

References:
PMID 18238778, PMID 21873652, PMID 16214399, PMID 8944226, PMID 24549054, PMID 7772607, PMID 14702039, PMID 17974005